87541.3 (emmamglass/ProbioticsAndWomensHealth): Arginine and proline metabolism
Organism: Aerococcus christensenii
13 reactions and 12 genes.
The model file names no subsystems; reactions are grouped by the subsystem or pathway that their identifiers have in BiGG, VMH, KEGG or MetaCyc, so a group may be only a fragment of its pathway.
Identifiers like bson:S101395_02308 are KEGG genes, often of other species, which seem to stand in for this genome's matching genes.

reaction | equation | compartment | EC | gene rule | PMID
rxn28377_c: N-acetyl-L-citrulline amidohydrolase | N-Acetyl-L-citrulline + H2O ⇌ Citrulline + Acetate | cytosol | 3.5.1.16 | bson:S101395_02308 | -
rxn30596_c: 2-N-acetyl-L-ornithine amidohydrolase | N-Acetylornithine + H2O ⇌ Ornithine + Acetate | cytosol | 3.5.1.14, 3.5.1.16 | bson:S101395_02308 | -
rxn00471_c: L-Ornithine Ammonia-Lyase (Cyclizing; L-Proline-Forming) | Ornithine → L-Proline + NH3 | cytosol | 4.3.1.12 | acg:AWM71_00425 | -
rxn38909_c: 1-pyrroline-5-carboxylate reductase | L-Proline + NADP ⇌ 1-Pyrroline-5-carboxylate + NADPH + 2 H+ | cytosol | 1.5.1.2 | acg:AWM71_04800 or fpla:A4U99_07255 | -
rxn38910_c: 1-pyrroline-5-carboxylate reductase | NAD + L-Proline ⇌ NADH + 2 H+ + 1-Pyrroline-5-carboxylate | cytosol | 1.5.1.2 | acg:AWM71_04800 or fpla:A4U99_07255 | -
rxn38142_c: 4-Guanidinobutanamide amidohydrolase | 4-Guanidinobutanamide + H2O → 4-Guanidinobutanoate + NH3 | cytosol | 3.5.1.4 | acg:AWM71_02425 or acg:AWM71_02430 or lagg:B0E33_10030 | -
rxn30397_c: HPROa | trans-4-Hydroxy-L-proline + NAD ⇌ 3-Hydroxy-L-1-pyrroline-5-carboxylate + NADH + 2 H+ | cytosol | 1.5.1.2 | acg:AWM71_04800 or fpla:A4U99_07255 | -
rxn30398_c: L-hydroxyproline dehydrogenase (NADP) | NADP + trans-4-Hydroxy-L-proline ⇌ NADPH + 2 H+ + 3-Hydroxy-L-1-pyrroline-5-carboxylate | cytosol | 1.5.1.2 | acg:AWM71_04800 or fpla:A4U99_07255 | -
rxn00002_c: Urea-1-carboxylate amidohydrolase | Allophanate + H2O + 3 H+ → 2 CO2 + 2 NH3 | cytosol | 3.5.1.54 | ndp:E2C04_14660 | -
rxn38123_c: ATP-L-glutamate 5-phosphotransferase | ATP + L-Glutamate ⇌ ADP + L-Glutamyl 5-phosphate | cytosol | 2.7.2.11 | acg:AWM71_01905 | -
rxn34567_c: Glutamate-5-Semialdehyde Dehydrogenase, Glyoxysome | L-Glutamyl 5-phosphate + NADPH + H+ → L-Glutamate5-semialdehyde + NADP + Phosphate | cytosol | 1.2.1.41 | acg:AWM71_01910 | -
rxn33452_c: Agmatinase | Agmatine + H2O → Putrescine + Urea | cytosol | 3.5.3.11 | chy:CHY_0471 | -
rxn01374_c: Creatinine amidohydrolase | Creatinine + H2O ⇌ Creatine | cytosol | 3.5.2.10 | crs:FQB35_12790 | -